Pathway: Metabolic pathways - Pectobacterium brasiliense (part 2 of 9)
KEGG pathway pbra01100
Organism: Pectobacterium brasiliense (Prokaryotes > Bacteria > Enterobacteria > Pectobacterium)
Genes are placed on KEGG's reference pathway by orthology. The organism may not use every step.

[De novo purine biosynthesis, PRPP + glutamine => IMP (module M00048, complete in this genome)]
9. 1-(5'-Phosphoribosyl)-5-amino-4-(N-succinocarboxamide)-imidazole <=> 1-(5'-Phosphoribosyl)-5-amino-4-imidazolecarboxamide. 1-(5'-Phosphoribosyl)-5-amino-4-(N-succinocarboxamide)-imidazole <=> Fumarate + 1-(5'-Phosphoribosyl)-5-amino-4-imidazolecarboxamide (R04559, EC 4.3.2.2). Catalysed by adenylosuccinate lyase: B5S52_01240, B5S52_12340.
10. 1-(5'-Phosphoribosyl)-5-amino-4-imidazolecarboxamide <=> 1-(5'-Phosphoribosyl)-5-formamido-4-imidazolecarboxamide. 10-Formyltetrahydrofolate + 1-(5'-Phosphoribosyl)-5-amino-4-imidazolecarboxamide <=> Tetrahydrofolate + 1-(5'-Phosphoribosyl)-5-formamido-4-imidazolecarboxamide (R04560, EC 2.1.2.3). Catalysed by phosphoribosylaminoimidazolecarboxamide formyltransferase / IMP cyclohydrolase: B5S52_20655.
11. 1-(5'-Phosphoribosyl)-5-formamido-4-imidazolecarboxamide <=> IMP. IMP + H2O <=> 1-(5'-Phosphoribosyl)-5-formamido-4-imidazolecarboxamide (R01127, EC 3.5.4.10). Catalysed by phosphoribosylaminoimidazolecarboxamide formyltransferase / IMP cyclohydrolase: B5S52_20655.

[Pentose phosphate pathway (Pentose phosphate cycle) (module M00004, complete in this genome)]
1. beta-D-Glucose 6-phosphate <=> D-Glucono-1,5-lactone 6-phosphate. beta-D-Glucose 6-phosphate + NADP+ <=> D-Glucono-1,5-lactone 6-phosphate + NADPH + H+ (R02736, EC 1.1.1.363, 1.1.1.49). Catalysed by glucose-6-phosphate 1-dehydrogenase: B5S52_12505. Alternatively: beta-D-Glucose 6-phosphate + NAD+ <=> D-Glucono-1,5-lactone 6-phosphate + NADH + H+ (R10907, EC 1.1.1.363). Catalysed by glucose-6-phosphate 1-dehydrogenase: B5S52_12505.
2. D-Glucono-1,5-lactone 6-phosphate <=> 6-Phospho-D-gluconate. D-Glucono-1,5-lactone 6-phosphate + H2O <=> 6-Phospho-D-gluconate (R02035, EC 3.1.1.31). Catalysed by 6-phosphogluconolactonase: B5S52_05085, B5S52_15110.
3. 6-Phospho-D-gluconate <=> D-Ribulose 5-phosphate. 6-Phospho-D-gluconate + NADP+ <=> D-Ribulose 5-phosphate + CO2 + NADPH + H+ (R01528, EC 1.1.1.44). Catalysed by 6-phosphogluconate dehydrogenase: B5S52_14925. Alternatively: 6-Phospho-D-gluconate + NAD+ <=> D-Ribulose 5-phosphate + CO2 + NADH + H+ (R10221, EC 1.1.1.343). Catalysed by 6-phosphogluconate dehydrogenase: B5S52_14925.
4. D-Ribulose 5-phosphate <=> D-Xylulose 5-phosphate (R01529, EC 5.1.3.1). Catalysed by ribulose-phosphate 3-epimerase: B5S52_01805.
5. From the product of step 3: D-Ribulose 5-phosphate <=> D-Ribose 5-phosphate. D-Ribose 5-phosphate <=> D-Ribulose 5-phosphate (R01056, EC 5.3.1.6). Catalysed by ribose 5-phosphate isomerase A: B5S52_03060; ribose 5-phosphate isomerase B: B5S52_17830.
6. D-Ribose 5-phosphate + D-Xylulose 5-phosphate <=> Sedoheptulose 7-phosphate + D-Glyceraldehyde 3-phosphate. Sedoheptulose 7-phosphate + D-Glyceraldehyde 3-phosphate <=> D-Ribose 5-phosphate + D-Xylulose 5-phosphate (R01641, EC 2.2.1.1). Catalysed by transketolase: B5S52_03020, B5S52_09960, B5S52_09965, B5S52_17840.
7. Sedoheptulose 7-phosphate + D-Glyceraldehyde 3-phosphate <=> D-Erythrose 4-phosphate + D-Fructose 6-phosphate (R08575, EC 2.2.1.2). Catalysed by transaldolase: B5S52_03155, B5S52_17835.
8. D-Erythrose 4-phosphate + D-Xylulose 5-phosphate <=> D-Fructose 6-phosphate + D-Glyceraldehyde 3-phosphate. D-Fructose 6-phosphate + D-Glyceraldehyde 3-phosphate <=> D-Erythrose 4-phosphate + D-Xylulose 5-phosphate (R01067, EC 2.2.1.1). Catalysed by transketolase: B5S52_03020, B5S52_09960, B5S52_09965, B5S52_17840.
9. D-Fructose 6-phosphate <=> alpha-D-Glucose 6-phosphate. alpha-D-Glucose 6-phosphate <=> D-Fructose 6-phosphate (R13199, EC 5.3.1.9). Catalysed by glucose-6-phosphate isomerase: B5S52_02665.
10. alpha-D-Glucose 6-phosphate <=> beta-D-Glucose 6-phosphate (R02739, EC 5.1.3.15, 5.3.1.9). Catalysed by glucose-6-phosphate 1-epimerase: B5S52_11820; glucose-6-phosphate isomerase: B5S52_02665.

[Valine/isoleucine biosynthesis, pyruvate => valine / 2-oxobutanoate => isoleucine (module M00019, complete in this genome)]
1. Pyruvate <=> (S)-2-Acetolactate. (S)-2-Acetolactate + CO2 <=> 2 Pyruvate (R00226, EC 2.2.1.6). Catalysed by acetolactate synthase I/II/III large subunit: B5S52_01060, B5S52_03350, B5S52_03470, B5S52_18475; acetolactate synthase I/III small subunit: B5S52_03345, B5S52_03475; acetolactate synthase II small subunit: B5S52_01065.
2. (S)-2-Acetolactate <=> 3-Hydroxy-3-methyl-2-oxobutanoic acid (R05071, EC 1.1.1.86). Catalysed by ketol-acid reductoisomerase: B5S52_01100.
3. 3-Hydroxy-3-methyl-2-oxobutanoic acid => (R)-2,3-Dihydroxy-3-methylbutanoate. (R)-2,3-Dihydroxy-3-methylbutanoate + NADP+ <=> 3-Hydroxy-3-methyl-2-oxobutanoic acid + NADPH + H+ (R04440, EC 1.1.1.86). Catalysed by ketol-acid reductoisomerase: B5S52_01100.
Alternative to steps 2-3: (S)-2-Acetolactate => (R)-2,3-Dihydroxy-3-methylbutanoate. (R)-2,3-Dihydroxy-3-methylbutanoate + NADP+ <=> (S)-2-Acetolactate + NADPH + H+ (R04439, EC 1.1.1.86). Catalysed by ketol-acid reductoisomerase: B5S52_01100.
4. (R)-2,3-Dihydroxy-3-methylbutanoate <=> 3-Methyl-2-oxobutanoic acid. (R)-2,3-Dihydroxy-3-methylbutanoate <=> 3-Methyl-2-oxobutanoic acid + H2O (R04441, EC 4.2.1.9). Catalysed by dihydroxy-acid dehydratase: B5S52_01075.
5. 3-Methyl-2-oxobutanoic acid <=> L-Valine. L-Valine + 2-Oxoglutarate <=> 3-Methyl-2-oxobutanoic acid + L-Glutamate (R01214, EC 2.6.1.42). Catalysed by branched-chain amino acid aminotransferase: B5S52_01070, B5S52_08040.
6. New starting compound: 2-Oxobutanoate <=> (S)-2-Aceto-2-hydroxybutanoate. Pyruvate + 2-Oxobutanoate <=> (S)-2-Aceto-2-hydroxybutanoate + CO2 (R08648, EC 2.2.1.6). Catalysed by acetolactate synthase I/II/III large subunit: B5S52_01060, B5S52_03350, B5S52_03470, B5S52_18475; acetolactate synthase I/III small subunit: B5S52_03345, B5S52_03475; acetolactate synthase II small subunit: B5S52_01065.
7. (S)-2-Aceto-2-hydroxybutanoate <=> (R)-3-Hydroxy-3-methyl-2-oxopentanoate (R05069, EC 1.1.1.86). Catalysed by ketol-acid reductoisomerase: B5S52_01100.
8. (R)-3-Hydroxy-3-methyl-2-oxopentanoate => (R)-2,3-Dihydroxy-3-methylpentanoate. (R)-2,3-Dihydroxy-3-methylpentanoate + NADP+ <=> (R)-3-Hydroxy-3-methyl-2-oxopentanoate + NADPH + H+ (R05068, EC 1.1.1.86). Catalysed by ketol-acid reductoisomerase: B5S52_01100.
9. (R)-2,3-Dihydroxy-3-methylpentanoate <=> (S)-3-Methyl-2-oxopentanoic acid. (R)-2,3-Dihydroxy-3-methylpentanoate <=> (S)-3-Methyl-2-oxopentanoic acid + H2O (R05070, EC 4.2.1.9). Catalysed by dihydroxy-acid dehydratase: B5S52_01075.
10. (S)-3-Methyl-2-oxopentanoic acid <=> L-Isoleucine. L-Isoleucine + 2-Oxoglutarate <=> (S)-3-Methyl-2-oxopentanoic acid + L-Glutamate (R02199, EC 2.6.1.42). Catalysed by branched-chain amino acid aminotransferase: B5S52_01070, B5S52_08040.

[Methionine salvage pathway (module M00034, complete in this genome)]
1. L-Methionine <=> S-Adenosyl-L-methionine. Orthophosphate + Diphosphate + S-Adenosyl-L-methionine <=> ATP + L-Methionine + H2O (R00177, EC 2.5.1.6). Catalysed by S-adenosylmethionine synthetase: B5S52_03000.
2. S-Adenosyl-L-methionine <=> S-Adenosylmethioninamine. S-Adenosyl-L-methionine + H+ <=> S-Adenosylmethioninamine + CO2 (R00178, EC 4.1.1.50). Catalysed by S-adenosylmethionine decarboxylase: B5S52_05935.
3. S-Adenosylmethioninamine <=> 5'-Methylthioadenosine. S-Adenosylmethioninamine + Putrescine <=> 5'-Methylthioadenosine + Spermidine (R01920, EC 2.5.1.16). Catalysed by spermidine synthase: B5S52_05940.
4. 5'-Methylthioadenosine <=> 5-Methylthio-D-ribose. 5'-Methylthioadenosine + H2O <=> Adenine + 5-Methylthio-D-ribose (R01401, EC 3.2.2.9). Catalysed by adenosylhomocysteine nucleosidase: B5S52_06090.
5. 5-Methylthio-D-ribose <=> S-Methyl-5-thio-D-ribose 1-phosphate. ATP + 5-Methylthio-D-ribose <=> ADP + S-Methyl-5-thio-D-ribose 1-phosphate (R04143, EC 2.7.1.100). Catalysed by 5-methylthioribose kinase: B5S52_05235.
Alternative to steps 4-5: 5'-Methylthioadenosine <=> S-Methyl-5-thio-D-ribose 1-phosphate. 5'-Methylthioadenosine + Orthophosphate <=> Adenine + S-Methyl-5-thio-D-ribose 1-phosphate (R01402, EC 2.4.2.28). Catalysed by purine-nucleoside/S-methyl-5'-thioadenosine phosphorylase / adenosine deaminase: B5S52_05840.
6. S-Methyl-5-thio-D-ribose 1-phosphate <=> S-Methyl-5-thio-D-ribulose 1-phosphate (R04420, EC 5.3.1.23). Catalysed by methylthioribose-1-phosphate isomerase: B5S52_05230.
7. S-Methyl-5-thio-D-ribulose 1-phosphate <=> 2,3-Diketo-5-methylthiopentyl-1-phosphate. S-Methyl-5-thio-D-ribulose 1-phosphate <=> 2,3-Diketo-5-methylthiopentyl-1-phosphate + H2O (R07392, EC 4.2.1.109). Catalysed by methylthioribulose-1-phosphate dehydratase: B5S52_05185.
8. 2,3-Diketo-5-methylthiopentyl-1-phosphate <=> 2-Hydroxy-3-keto-5-methylthiopentenyl-1-phosphate. Reaction R07393. No gene is listed for this step.
9. 2-Hydroxy-3-keto-5-methylthiopentenyl-1-phosphate <=> 1,2-Dihydroxy-5-(methylthio)pent-1-en-3-one. Reaction R07394. No gene is listed for this step.
Alternative to steps 8-9: 2,3-Diketo-5-methylthiopentyl-1-phosphate <=> 1,2-Dihydroxy-5-(methylthio)pent-1-en-3-one. 2,3-Diketo-5-methylthiopentyl-1-phosphate + H2O <=> 1,2-Dihydroxy-5-(methylthio)pent-1-en-3-one + Orthophosphate (R07395, EC 3.1.3.77). Catalysed by enolase-phosphatase E1: B5S52_05190.
10. 1,2-Dihydroxy-5-(methylthio)pent-1-en-3-one <=> 4-Methylthio-2-oxobutanoic acid. 1,2-Dihydroxy-5-(methylthio)pent-1-en-3-one + Oxygen <=> 4-Methylthio-2-oxobutanoic acid + Formate (R07364, EC 1.13.11.54). Catalysed by 1,2-dihydroxy-3-keto-5-methylthiopentene dioxygenase: B5S52_05195, B5S52_07905.
11. 4-Methylthio-2-oxobutanoic acid <=> L-Methionine. 4-Methylthio-2-oxobutanoic acid + L-Glutamate <=> L-Methionine + 2-Oxoglutarate (R07396, EC 2.6.1.57). Catalysed by aromatic-amino-acid transaminase: B5S52_04230.

[Heme biosynthesis, plants and bacteria, glutamate => heme (module M00121, complete in this genome)]
1. L-Glutamate <=> L-Glutamyl-tRNA(Glu). tRNA(Glu) + L-Glutamate + ATP <=> L-Glutamyl-tRNA(Glu) + Diphosphate + AMP (R05578, EC 6.1.1.17). Catalysed by glutamyl-tRNA synthetase: B5S52_06180.
2. L-Glutamyl-tRNA(Glu) <=> (S)-4-Amino-5-oxopentanoate. L-Glutamyl-tRNA(Glu) + NADPH + H+ <=> (S)-4-Amino-5-oxopentanoate + tRNA(Glu) + NADP+ (R04109, EC 1.2.1.70). Catalysed by glutamyl-tRNA reductase: B5S52_11160.
3. (S)-4-Amino-5-oxopentanoate <=> 5-Aminolevulinate. 5-Aminolevulinate <=> (S)-4-Amino-5-oxopentanoate (R02272, EC 5.4.3.8). Catalysed by glutamate-1-semialdehyde 2,1-aminomutase: B5S52_06070.
4. 5-Aminolevulinate <=> Porphobilinogen. 2 5-Aminolevulinate <=> Porphobilinogen + 2 H2O (R00036, EC 4.2.1.24). Catalysed by porphobilinogen synthase: B5S52_20900.
5. Porphobilinogen <=> Hydroxymethylbilane. 4 Porphobilinogen + H2O <=> Hydroxymethylbilane + 4 Ammonia (R00084, EC 2.5.1.61). Catalysed by hydroxymethylbilane synthase: B5S52_01285.
6. Hydroxymethylbilane <=> Uroporphyrinogen III. Hydroxymethylbilane <=> Uroporphyrinogen III + H2O (R03165, EC 4.2.1.75). Catalysed by uroporphyrinogen-III synthase: B5S52_01280.
7. Uroporphyrinogen III <=> Coproporphyrinogen III. Uroporphyrinogen III <=> Coproporphyrinogen III + 4 CO2 (R03197, EC 4.1.1.37). Catalysed by uroporphyrinogen decarboxylase: B5S52_20685.
8. Coproporphyrinogen III <=> Protoporphyrinogen IX. Coproporphyrinogen III + Oxygen <=> Protoporphyrinogen IX + 2 CO2 + 2 H2O (R03220, EC 1.3.3.3). Catalysed by coproporphyrinogen III oxidase: B5S52_17780. Alternatively: Coproporphyrinogen III + 2 S-Adenosyl-L-methionine <=> Protoporphyrinogen IX + 2 CO2 + 2 L-Methionine + 2 5'-Deoxyadenosine (R06895, EC 1.3.98.3). Catalysed by oxygen-independent coproporphyrinogen III oxidase: B5S52_21875.
9. Protoporphyrinogen IX <=> Protoporphyrin. Protoporphyrinogen IX + 3 Quinone <=> Protoporphyrin + 3 Hydroquinone (R09489, EC 1.3.5.3). Catalysed by menaquinone-dependent protoporphyrinogen oxidase: B5S52_20855.
10. Protoporphyrin <=> Heme. Protoporphyrin + Fe2+ <=> Heme + 2 H+ (R00310, EC 4.98.1.1). Catalysed by protoporphyrin/coproporphyrin ferrochelatase: B5S52_16105.

[Histidine biosynthesis, PRPP => histidine (module M00026, complete in this genome)]
1. 5-Phospho-alpha-D-ribose 1-diphosphate <=> 1-(5-Phospho-D-ribosyl)-ATP. 1-(5-Phospho-D-ribosyl)-ATP + Diphosphate <=> ATP + 5-Phospho-alpha-D-ribose 1-diphosphate (R01071, EC 2.4.2.17). Catalysed by ATP phosphoribosyltransferase: B5S52_12965.
2. 1-(5-Phospho-D-ribosyl)-ATP <=> Phosphoribosyl-AMP. 1-(5-Phospho-D-ribosyl)-ATP + H2O <=> Phosphoribosyl-AMP + Diphosphate (R04035, EC 3.6.1.31). Catalysed by phosphoribosyl-AMP cyclohydrolase / phosphoribosyl-ATP pyrophosphohydrolase: B5S52_13000.
3. Phosphoribosyl-AMP <=> 5-(5-Phospho-D-ribosylaminoformimino)-1-(5-phosphoribosyl)-imidazole-4-carboxamide. Phosphoribosyl-AMP + H2O <=> 5-(5-Phospho-D-ribosylaminoformimino)-1-(5-phosphoribosyl)-imidazole-4-carboxamide (R04037, EC 3.5.4.19). Catalysed by phosphoribosyl-AMP cyclohydrolase / phosphoribosyl-ATP pyrophosphohydrolase: B5S52_13000.
4. 5-(5-Phospho-D-ribosylaminoformimino)-1-(5-phosphoribosyl)-imidazole-4-carboxamide <=> N-(5'-Phospho-D-1'-ribulosylformimino)-5-amino-1-(5''-phospho-D-ribosyl)-4-imidazolecarboxamide (R04640, EC 5.3.1.16). Catalysed by phosphoribosylformimino-5-aminoimidazole carboxamide ribotide isomerase: B5S52_12990.
5. N-(5'-Phospho-D-1'-ribulosylformimino)-5-amino-1-(5''-phospho-D-ribosyl)-4-imidazolecarboxamide <=> D-erythro-1-(Imidazol-4-yl)glycerol 3-phosphate. N-(5'-Phospho-D-1'-ribulosylformimino)-5-amino-1-(5''-phospho-D-ribosyl)-4-imidazolecarboxamide + L-Glutamine <=> D-erythro-1-(Imidazol-4-yl)glycerol 3-phosphate + 1-(5'-Phosphoribosyl)-5-amino-4-imidazolecarboxamide + L-Glutamate (R04558, EC 4.3.2.10). Catalysed by imidazole glycerol-phosphate synthase subunit HisF: B5S52_12995; imidazole glycerol-phosphate synthase subunit HisH: B5S52_12985.
6. D-erythro-1-(Imidazol-4-yl)glycerol 3-phosphate <=> 3-(Imidazol-4-yl)-2-oxopropyl phosphate. D-erythro-1-(Imidazol-4-yl)glycerol 3-phosphate <=> 3-(Imidazol-4-yl)-2-oxopropyl phosphate + H2O (R03457, EC 4.2.1.19). Catalysed by imidazoleglycerol-phosphate dehydratase / histidinol-phosphatase: B5S52_12980.
7. 3-(Imidazol-4-yl)-2-oxopropyl phosphate <=> L-Histidinol phosphate. L-Histidinol phosphate + 2-Oxoglutarate <=> 3-(Imidazol-4-yl)-2-oxopropyl phosphate + L-Glutamate (R03243, EC 2.6.1.9). Catalysed by histidinol-phosphate aminotransferase: B5S52_11390, B5S52_12975.
8. L-Histidinol phosphate <=> L-Histidinol. L-Histidinol phosphate + H2O <=> L-Histidinol + Orthophosphate (R03013, EC 3.1.3.15). Catalysed by imidazoleglycerol-phosphate dehydratase / histidinol-phosphatase: B5S52_12980; histidinol-phosphatase: B5S52_11025.
9. L-Histidinol <=> L-Histidinal. L-Histidinol + NAD+ <=> L-Histidinal + NADH + H+ (R03012, EC 1.1.1.23). Catalysed by histidinol dehydrogenase: B5S52_12970.
10. L-Histidinal <=> L-Histidine. L-Histidinal + H2O + NAD+ <=> L-Histidine + NADH + H+ (R01163, EC 1.1.1.23). Catalysed by histidinol dehydrogenase: B5S52_12970.

[KDO2-lipid A biosynthesis, Raetz pathway, LpxL-LpxM type (module M00060, complete in this genome)]
1. UDP-N-acetyl-alpha-D-glucosamine <=> UDP-3-O-(3-hydroxytetradecanoyl)-N-acetylglucosamine. (3R)-3-Hydroxytetradecanoyl-[acyl-carrier protein] + UDP-N-acetyl-alpha-D-glucosamine <=> Acyl-carrier protein + UDP-3-O-(3-hydroxytetradecanoyl)-N-acetylglucosamine (R04567, EC 2.3.1.129). Catalysed by UDP-N-acetylglucosamine acyltransferase: B5S52_16755.
2. UDP-3-O-(3-hydroxytetradecanoyl)-N-acetylglucosamine <=> UDP-3-O-(3-hydroxytetradecanoyl)-D-glucosamine. UDP-3-O-(3-hydroxytetradecanoyl)-N-acetylglucosamine + H2O <=> UDP-3-O-(3-hydroxytetradecanoyl)-D-glucosamine + Acetate (R04587, EC 3.5.1.108). Catalysed by UDP-3-O-[3-hydroxymyristoyl] N-acetylglucosamine deacetylase: B5S52_03565.
3. UDP-3-O-(3-hydroxytetradecanoyl)-D-glucosamine <=> UDP-2,3-bis(3-hydroxytetradecanoyl)glucosamine. UDP-3-O-(3-hydroxytetradecanoyl)-D-glucosamine + (3R)-3-Hydroxytetradecanoyl-[acyl-carrier protein] <=> UDP-2,3-bis(3-hydroxytetradecanoyl)glucosamine + Acyl-carrier protein (R04550, EC 2.3.1.191). Catalysed by UDP-3-O-[3-hydroxymyristoyl] glucosamine N-acyltransferase: lpxD (B5S52_16765).
4. UDP-2,3-bis(3-hydroxytetradecanoyl)glucosamine <=> Lipid X. UDP-2,3-bis(3-hydroxytetradecanoyl)glucosamine + H2O <=> UMP + Lipid X (R04549, EC 3.6.1.54). Catalysed by UDP-2,3-diacylglucosamine hydrolase: B5S52_06955.
5. UDP-2,3-bis(3-hydroxytetradecanoyl)glucosamine + Lipid X <=> Lipid A disaccharide. UDP-2,3-bis(3-hydroxytetradecanoyl)glucosamine + Lipid X <=> UDP + Lipid A disaccharide (R04606, EC 2.4.1.182). Catalysed by lipid-A-disaccharide synthase: B5S52_16750.
6. Lipid A disaccharide <=> 2,3,2'3'-Tetrakis(3-hydroxytetradecanoyl)-D-glucosaminyl-1,6-beta-D-glucosamine 1,4'-bisphosphate. ATP + Lipid A disaccharide <=> ADP + 2,3,2'3'-Tetrakis(3-hydroxytetradecanoyl)-D-glucosaminyl-1,6-beta-D-glucosamine 1,4'-bisphosphate (R04657, EC 2.7.1.130). Catalysed by tetraacyldisaccharide 4'-kinase: B5S52_12840.
7. 2,3,2'3'-Tetrakis(3-hydroxytetradecanoyl)-D-glucosaminyl-1,6-beta-D-glucosamine 1,4'-bisphosphate <=> 3-Deoxy-D-manno-octulosonyl-lipid IV(A). 2,3,2'3'-Tetrakis(3-hydroxytetradecanoyl)-D-glucosaminyl-1,6-beta-D-glucosamine 1,4'-bisphosphate + CMP-3-deoxy-D-manno-octulosonate <=> 3-Deoxy-D-manno-octulosonyl-lipid IV(A) + CMP (R04658, EC 2.4.99.12). Catalysed by 3-deoxy-D-manno-octulosonic-acid transferase: B5S52_21115.
8. 3-Deoxy-D-manno-octulosonyl-lipid IV(A) <=> KDO2-lipid IVA. 3-Deoxy-D-manno-octulosonyl-lipid IV(A) + CMP-3-deoxy-D-manno-octulosonate <=> KDO2-lipid IVA + CMP (R05074, EC 2.4.99.13). Catalysed by 3-deoxy-D-manno-octulosonic-acid transferase: B5S52_21115.
9. KDO2-lipid IVA <=> Lauroyl-KDO2-lipid IV(A). Dodecanoyl-[acyl-carrier protein] + KDO2-lipid IVA <=> Lauroyl-KDO2-lipid IV(A) + Acyl-carrier protein (R05146, EC 2.3.1.241). Catalysed by Kdo2-lipid IVA lauroyltransferase/acyltransferase: B5S52_08750.
10. Lauroyl-KDO2-lipid IV(A) <=> KDO2-lipid A. Tetradecanoyl-[acp] + Lauroyl-KDO2-lipid IV(A) <=> KDO2-lipid A + Acyl-carrier protein (R05075, EC 2.3.1.243). Catalysed by lauroyl-Kdo2-lipid IVA myristoyltransferase: B5S52_12520.

[Glycolysis (Embden-Meyerhof pathway), glucose => pyruvate (module M00001, complete in this genome)]
1. alpha-D-Glucose <=> alpha-D-Glucose 6-phosphate. ATP + alpha-D-Glucose <=> ADP + alpha-D-Glucose 6-phosphate (R01786, EC 2.7.1.2). Catalysed by glucokinase: B5S52_15125.
2. alpha-D-Glucose 6-phosphate <=> D-Fructose 6-phosphate. Reaction R13199 (B5S52_02665), as in step 9 of module M00004.
3. D-Fructose 6-phosphate <=> D-Fructose 1,6-bisphosphate. ATP + D-Fructose 6-phosphate <=> ADP + D-Fructose 1,6-bisphosphate (R00756, EC 2.7.1.11). Catalysed by 6-phosphofructokinase 1: B5S52_00790, B5S52_11860.
4. D-Fructose 1,6-bisphosphate <=> Glycerone phosphate + D-Glyceraldehyde 3-phosphate (R01068, EC 4.1.2.13). Catalysed by fructose-bisphosphate aldolase, class II: B5S52_03035, B5S52_20140, B5S52_20145.
5. Glycerone phosphate <=> D-Glyceraldehyde 3-phosphate. D-Glyceraldehyde 3-phosphate <=> Glycerone phosphate (R01015, EC 5.3.1.1). Catalysed by triosephosphate isomerase (TIM): B5S52_00805.
6. D-Glyceraldehyde 3-phosphate <=> 3-Phospho-D-glyceroyl phosphate. D-Glyceraldehyde 3-phosphate + Orthophosphate + NAD+ <=> 3-Phospho-D-glyceroyl phosphate + NADH + H+ (R01061, EC 1.2.1.12). Catalysed by glyceraldehyde 3-phosphate dehydrogenase (phosphorylating): B5S52_11815.
7. 3-Phospho-D-glyceroyl phosphate <=> 3-Phospho-D-glycerate. ATP + 3-Phospho-D-glycerate <=> ADP + 3-Phospho-D-glyceroyl phosphate (R01512, EC 2.7.2.3). Catalysed by phosphoglycerate kinase: B5S52_03030.
8. 3-Phospho-D-glycerate <=> 2-Phospho-D-glycerate. 2-Phospho-D-glycerate <=> 3-Phospho-D-glycerate (R01518, EC 5.4.2.11). Catalysed by 2,3-bisphosphoglycerate-dependent phosphoglycerate mutase: gpmA (B5S52_15220); 2,3-bisphosphoglycerate-dependent phosphoglycerate mutase: B5S52_03105.
9. 2-Phospho-D-glycerate <=> Phosphoenolpyruvate. 2-Phospho-D-glycerate <=> Phosphoenolpyruvate + H2O (R00658, EC 4.2.1.11). Catalysed by enolase 1/2/3: B5S52_04740.
10. Phosphoenolpyruvate <=> Pyruvate. ATP + Pyruvate <=> ADP + Phosphoenolpyruvate (R00200, EC 2.7.1.40). Catalysed by pyruvate kinase: B5S52_09150, B5S52_12515.

[Lysine biosynthesis, succinyl-DAP pathway, aspartate => lysine (module M00016, complete in this genome)]
1. L-Aspartate <=> 4-Phospho-L-aspartate. ATP + L-Aspartate <=> ADP + 4-Phospho-L-aspartate (R00480, EC 2.7.2.4). Catalysed by aspartate kinase: B5S52_02660; bifunctional aspartokinase / homoserine dehydrogenase 1: B5S52_03135; bifunctional aspartokinase / homoserine dehydrogenase 2: metL (B5S52_00910).
2. 4-Phospho-L-aspartate <=> L-Aspartate 4-semialdehyde. L-Aspartate 4-semialdehyde + Orthophosphate + NADP+ <=> 4-Phospho-L-aspartate + NADPH + H+ (R02291, EC 1.2.1.11). Catalysed by aspartate-semialdehyde dehydrogenase: B5S52_01445.
3. L-Aspartate 4-semialdehyde <=> (2S,4S)-4-Hydroxy-2,3,4,5-tetrahydrodipicolinate. L-Aspartate 4-semialdehyde + Pyruvate <=> (2S,4S)-4-Hydroxy-2,3,4,5-tetrahydrodipicolinate + H2O (R10147, EC 4.3.3.7). Catalysed by 4-hydroxy-tetrahydrodipicolinate synthase: B5S52_00105, B5S52_03810, B5S52_15810.
4. (2S,4S)-4-Hydroxy-2,3,4,5-tetrahydrodipicolinate <=> 2,3,4,5-Tetrahydrodipicolinate. 2,3,4,5-Tetrahydrodipicolinate + NAD+ + H2O <=> (2S,4S)-4-Hydroxy-2,3,4,5-tetrahydrodipicolinate + NADH + H+ (R04198, EC 1.17.1.8). Catalysed by 4-hydroxy-tetrahydrodipicolinate reductase: B5S52_03230. Alternatively: 2,3,4,5-Tetrahydrodipicolinate + NADP+ + H2O <=> (2S,4S)-4-Hydroxy-2,3,4,5-tetrahydrodipicolinate + NADPH + H+ (R04199, EC 1.17.1.8). Catalysed by 4-hydroxy-tetrahydrodipicolinate reductase: B5S52_03230.
5. 2,3,4,5-Tetrahydrodipicolinate <=> N-Succinyl-2-L-amino-6-oxoheptanedioate. Succinyl-CoA + 2,3,4,5-Tetrahydrodipicolinate + H2O <=> CoA + N-Succinyl-2-L-amino-6-oxoheptanedioate (R04365, EC 2.3.1.117). Catalysed by 2,3,4,5-tetrahydropyridine-2,6-dicarboxylate N-succinyltransferase: B5S52_16830.
6. N-Succinyl-2-L-amino-6-oxoheptanedioate <=> N-Succinyl-LL-2,6-diaminoheptanedioate. N-Succinyl-LL-2,6-diaminoheptanedioate + 2-Oxoglutarate <=> N-Succinyl-2-L-amino-6-oxoheptanedioate + L-Glutamate (R04475, EC 2.6.1.17). Catalysed by acetylornithine/N-succinyldiaminopimelate aminotransferase: B5S52_01960.
7. N-Succinyl-LL-2,6-diaminoheptanedioate <=> LL-2,6-Diaminoheptanedioate. N-Succinyl-LL-2,6-diaminoheptanedioate + H2O <=> Succinate + LL-2,6-Diaminoheptanedioate (R02734, EC 3.5.1.18). Catalysed by succinyl-diaminopimelate desuccinylase: B5S52_15760.
8. LL-2,6-Diaminoheptanedioate <=> meso-2,6-Diaminoheptanedioate (R02735, EC 5.1.1.7). Catalysed by diaminopimelate epimerase: B5S52_01310.
9. meso-2,6-Diaminoheptanedioate <=> L-Lysine. meso-2,6-Diaminoheptanedioate <=> L-Lysine + CO2 (R00451, EC 4.1.1.20). Catalysed by diaminopimelate decarboxylase: B5S52_01675, B5S52_04310.

[Methionine biosynthesis, aspartate => homoserine => methionine (module M00017, complete in this genome)]
1. L-Aspartate <=> 4-Phospho-L-aspartate. Reaction R00480 (B5S52_02660, B5S52_03135, metL), as in step 1 of module M00016.
2. 4-Phospho-L-aspartate <=> L-Aspartate 4-semialdehyde. Reaction R02291 (B5S52_01445), as in step 2 of module M00016.
3. L-Aspartate 4-semialdehyde <=> L-Homoserine. L-Homoserine + NAD+ <=> L-Aspartate 4-semialdehyde + NADH + H+ (R01773, EC 1.1.1.3). Catalysed by bifunctional aspartokinase / homoserine dehydrogenase 1: B5S52_03135; bifunctional aspartokinase / homoserine dehydrogenase 2: metL. Alternatively: L-Homoserine + NADP+ <=> L-Aspartate 4-semialdehyde + NADPH + H+ (R01775, EC 1.1.1.3). Catalysed by bifunctional aspartokinase / homoserine dehydrogenase 1: B5S52_03135; bifunctional aspartokinase / homoserine dehydrogenase 2: metL.
4. L-Homoserine <=> O-Succinyl-L-homoserine. Succinyl-CoA + L-Homoserine <=> CoA + O-Succinyl-L-homoserine (R01777, EC 2.3.1.46). Catalysed by homoserine O-acetyltransferase/O-succinyltransferase: B5S52_19870; homoserine O-succinyltransferase/O-acetyltransferase: B5S52_02605.
5. O-Succinyl-L-homoserine <=> L-Cystathionine. O-Succinyl-L-homoserine + L-Cysteine <=> L-Cystathionine + Succinate (R03260, EC 2.5.1.48). Catalysed by cystathionine gamma-synthase: B5S52_00905.
6. From the product of step 3: L-Homoserine <=> O-Phospho-L-homoserine. ATP + L-Homoserine <=> ADP + O-Phospho-L-homoserine (R01771, EC 2.7.1.39). Catalysed by homoserine kinase: B5S52_03140.
7. O-Phospho-L-homoserine <=> L-Cystathionine. Reaction R13363. No gene is listed for this step.
8. L-Cystathionine <=> L-Homocysteine. L-Cystathionine + H2O <=> L-Homocysteine + Ammonia + Pyruvate (R01286, EC 4.4.1.13). Catalysed by cysteine-S-conjugate beta-lyase: B5S52_20060.
9. L-Homocysteine <=> L-Methionine. 5-Methyltetrahydrofolate + L-Homocysteine <=> Tetrahydrofolate + L-Methionine (R00946, EC 2.1.1.13). Catalysed by 5-methyltetrahydrofolate--homocysteine methyltransferase: B5S52_02630. Alternatively: 5-Methyltetrahydropteroyltri-L-glutamate + L-Homocysteine <=> Tetrahydropteroyltri-L-glutamate + L-Methionine (R04405, EC 2.1.1.14). Catalysed by 5-methyltetrahydropteroyltriglutamate--homocysteine methyltransferase: B5S52_14215, B5S52_21010.

[Pimeloyl-ACP biosynthesis, BioC-BioH pathway, malonyl-ACP => pimeloyl-ACP (module M00572, complete in this genome)]
1. Malonyl-[acyl-carrier protein] <=> Malonyl-[acp] methyl ester. S-Adenosyl-L-methionine + Malonyl-[acyl-carrier protein] <=> S-Adenosyl-L-homocysteine + Malonyl-[acp] methyl ester (R09543, EC 2.1.1.197). Catalysed by malonyl-CoA O-methyltransferase: B5S52_13990.
2. Malonyl-[acp] methyl ester <=> 3-Ketoglutaryl-[acp] methyl ester. Malonyl-[acp] methyl ester + Malonyl-[acyl-carrier protein] <=> 3-Ketoglutaryl-[acp] methyl ester + CO2 + Acyl-carrier protein (R10115, EC 2.3.1.179, 2.3.1.41). Catalysed by 3-oxoacyl-[acyl-carrier-protein] synthase I: B5S52_07455; 3-oxoacyl-[acyl-carrier-protein] synthase II: B5S52_08855.
3. 3-Ketoglutaryl-[acp] methyl ester <=> 3-Hydroxyglutaryl-[acp] methyl ester. 3-Ketoglutaryl-[acp] methyl ester + NADPH + H+ <=> 3-Hydroxyglutaryl-[acp] methyl ester + NADP+ (R10116, EC 1.1.1.100). Catalysed by 3-oxoacyl-[acyl-carrier protein] reductase: fabG.
4. 3-Hydroxyglutaryl-[acp] methyl ester <=> Enoylglutaryl-[acp] methyl ester. 3-Hydroxyglutaryl-[acp] methyl ester <=> Enoylglutaryl-[acp] methyl ester + H2O (R10117, EC 4.2.1.59). Catalysed by 3-hydroxyacyl-[acyl-carrier-protein] dehydratase: B5S52_16760.
5. Enoylglutaryl-[acp] methyl ester <=> Glutaryl-[acp] methyl ester. Enoylglutaryl-[acp] methyl ester + NADPH + H+ <=> Glutaryl-[acp] methyl ester + NADP+ (R10118, EC 1.3.1.10). Catalysed by enoyl-[acyl-carrier protein] reductase I: B5S52_10070.
6. Glutaryl-[acp] methyl ester <=> 3-Ketopimeloyl-[acp] methyl ester. Glutaryl-[acp] methyl ester + Malonyl-[acyl-carrier protein] <=> 3-Ketopimeloyl-[acp] methyl ester + CO2 + Acyl-carrier protein (R10119, EC 2.3.1.179, 2.3.1.41). Catalysed by 3-oxoacyl-[acyl-carrier-protein] synthase I: B5S52_07455; 3-oxoacyl-[acyl-carrier-protein] synthase II: B5S52_08855.
7. 3-Ketopimeloyl-[acp] methyl ester <=> 3-Hydroxypimeloyl-[acp] methyl ester. 3-Ketopimeloyl-[acp] methyl ester + NADPH + H+ <=> 3-Hydroxypimeloyl-[acp] methyl ester + NADP+ (R10120, EC 1.1.1.100). Catalysed by 3-oxoacyl-[acyl-carrier protein] reductase: fabG.
8. 3-Hydroxypimeloyl-[acp] methyl ester <=> Enoylpimeloyl-[acp] methyl ester. 3-Hydroxypimeloyl-[acp] methyl ester <=> Enoylpimeloyl-[acp] methyl ester + H2O (R10121, EC 4.2.1.59). Catalysed by 3-hydroxyacyl-[acyl-carrier-protein] dehydratase: B5S52_16760.
9. Enoylpimeloyl-[acp] methyl ester <=> Pimeloyl-[acyl-carrier protein] methyl ester. Enoylpimeloyl-[acp] methyl ester + NADPH + H+ <=> Pimeloyl-[acyl-carrier protein] methyl ester + NADP+ (R10122, EC 1.3.1.10). Catalysed by enoyl-[acyl-carrier protein] reductase I: B5S52_10070.
10. Pimeloyl-[acyl-carrier protein] methyl ester <=> Pimeloyl-[acyl-carrier protein]. Pimeloyl-[acyl-carrier protein] methyl ester + H2O <=> Pimeloyl-[acyl-carrier protein] + Methanol (R09725, EC 3.1.1.85). Catalysed by pimeloyl-[acyl-carrier protein] methyl ester esterase: B5S52_01555.

[Riboflavin biosynthesis, plants and bacteria, GTP => riboflavin/FMN/FAD (module M00125, complete in this genome)]
1. GTP <=> 2,5-Diamino-6-(5-phospho-D-ribosylamino)pyrimidin-4(3H)-one. GTP + 4 H2O <=> Formate + 2,5-Diamino-6-(5-phospho-D-ribosylamino)pyrimidin-4(3H)-one + 2 Orthophosphate (R00425, EC 3.5.4.25). Catalysed by GTP cyclohydrolase II: B5S52_09930.
2. 2,5-Diamino-6-(5-phospho-D-ribosylamino)pyrimidin-4(3H)-one <=> 5-Amino-6-(5'-phosphoribosylamino)uracil. 2,5-Diamino-6-(5-phospho-D-ribosylamino)pyrimidin-4(3H)-one + H2O <=> 5-Amino-6-(5'-phosphoribosylamino)uracil + Ammonia (R03459, EC 3.5.4.26). Catalysed by diaminohydroxyphosphoribosylaminopyrimidine deaminase / 5-amino-6-(5-phosphoribosylamino)uracil reductase: B5S52_16390.
